87883.148 (emmamglass/ProbioticsAndWomensHealth): Arachidonic acid metabolism
Organism: Burkholderia multivorans
6 reactions and 3 genes.
The model file names no subsystems; reactions are grouped by the subsystem or pathway that their identifiers have in BiGG, VMH, KEGG or MetaCyc, so a group may be only a fragment of its pathway.
Identifiers like bmj:BMULJ_02005 are KEGG genes, often of other species, which seem to stand in for this genome's matching genes.

reaction | equation | compartment | EC | gene rule | PMID
rxn04841_c: Glutathione: 15-HPETE oxidoreductase | 15(S)-HPETE + 2 GSH -> 15(S)-HETE + H2O + Oxidized glutathione | cytosol | 1.11.1.9 | bmj:BMULJ_02005 | -
rxn04840_c: Glutathione: 5-HPETE oxidoreductase | 5(S)-HPETE + 2 GSH -> 5-HETE + H2O + Oxidized glutathione | cytosol | 1.11.1.9 | bmj:BMULJ_02005 | -
rxn04914_c: 5,6-EET hydrolase | 5,6-DHET -> 5,6-EET + H2O | cytosol | 3.3.2.10 | sch:Sphch_3450 or tbh:Tbon_07320 | -
rxn04912_c: 11,12-EET hydrolase | 11,12-DHET -> 11,12-EET + H2O | cytosol | 3.3.2.10 | sch:Sphch_3450 or tbh:Tbon_07320 | -
rxn04913_c: 8,9-EET hydrolase | 8,9-DHET -> 8,9-EET + H2O | cytosol | 3.3.2.10 | sch:Sphch_3450 or tbh:Tbon_07320 | -
rxn04911_c: 14,15-EET hydrolase | 14,15-DHET -> 14,15-EET + H2O | cytosol | 3.3.2.10 | sch:Sphch_3450 or tbh:Tbon_07320 | -